One subsystem of Path2Models BMID000000142634, a genome-scale metabolic model of Lactobacillus johnsonii DPC 6026: 18 reactions and 8 genes.
The model assigns no subsystems; reactions are grouped by the KEGG pathway of their KEGG reaction, so a group may be only a fragment of its pathway. Arrows are two-way because the pipeline did not curate directions.

reaction | equation | compartment | EC | gene rule | PMID
5,10-Methylenetetrahydrofolate:dUMP C-methyltransferase | (6R)-5,10-methylenetetrahydrofolate + dUMP <-> dTMP + dihydrofolate(2-) | intracellular | 2.1.1.45 | LJP_0758 | -
5,6,7,8-tetrahydrofolate:NAD+ oxidoreductase | H(+) + NADH(2-) + dihydrofolate(2-) <-> (6S)-5,6,7,8-tetrahydrofolate + NAD(+) | intracellular | 1.5.1.3 | LJP_0759 | -
dihydrofolate:NAD+ oxidoreductase | H(+) + NADH(2-) + folate <-> dihydrofolate(2-) + NAD(+) | intracellular | 1.5.1.3 | LJP_0759 | -
5,6,7,8-tetrahydrofolate:NADP+ oxidoreductase | H(+) + dihydrofolate(2-) + NADPH <-> NADP(+) + (6S)-5,6,7,8-tetrahydrofolate | intracellular | 1.5.1.3 | LJP_0759 | -
dihydrofolate:NADP+ oxidoreductase | H(+) + NADPH + folate <-> dihydrofolate(2-) + NADP(+) | intracellular | 1.5.1.3 | LJP_0759 | -
5,10-methylenetetrahydrofolate:NADP+ oxidoreductase | (6R)-5,10-methylenetetrahydrofolate + NADP(+) <-> (6R)-5,10-methenyltetrahydrofolate + NADPH | intracellular | 1.5.1.5 | LJP_0670 or LJP_0946c | -
5,10-Methenyltetrahydrofolate 5-hydrolase (decyclizing) | H2O + (6R)-5,10-methenyltetrahydrofolate <-> H(+) + 10-formyltetrahydrofolate(2-) | intracellular | 3.5.4.9, 6.3.4.3 | LJP_0670 or LJP_0946c | -
10-Formyltetrahydrofolate:L-methionyl-tRNA N-formyltransferase | (6S)-5,6,7,8-tetrahydrofolate + N-formylmethionyl-tRNA(fMet) <-> 10-formyltetrahydrofolate(2-) + Met-tRNA(Met) | intracellular | 2.1.2.9 | LJP_0680 | -
Formate:tetrahydrofolate ligase (ADP-forming) | ATP + formate + (6S)-5,6,7,8-tetrahydrofolate <-> 10-formyltetrahydrofolate(2-) + ADP + phosphate | intracellular | 3.5.4.9, 6.3.4.3 | LJP_0973 | -
10-Formyltetrahydrofolate:5'-phosphoribosylglycinamide formyltransferase | H(+) + N(2)-formyl-N(1)-(5-phospho-D-ribosyl)glycinamide(2-) + (6S)-5,6,7,8-tetrahydrofolate <-> 10-formyltetrahydrofolate(2-) + N(1)-(5-phospho-D-ribosyl)glycinamide(1-) | intracellular | 2.1.2.2 | LJP_0973 | -
10-Formyltetrahydrofolate:5'-phosphoribosyl-5-amino-4-imidazolecarboxamide formyltransferase | 10-formyltetrahydrofolate(2-) + 5-amino-1-(5-phospho-D-ribosyl)imidazole-4-carboxamide(2-) <-> 5-formamido-1-(5-phospho-D-ribosyl)imidazole-4-carboxamide(2-) + (6S)-5,6,7,8-tetrahydrofolate | intracellular | 2.1.2.3 | LJP_0973 | -
5,10-Methylenetetrahydrofolate:glycine hydroxymethyltransferase | (6R)-5,10-methylenetetrahydrofolate + H2O + glycine <-> L-serine + (6S)-5,6,7,8-tetrahydrofolate | intracellular | 2.1.2.1 | LJP_0272 | -
5,6,7,8-tetrahydrofolate:NAD+ oxidoreductase | 2 H(+) + 2 NADH(2-) + folate <-> (6S)-5,6,7,8-tetrahydrofolate + 2 NAD(+) | intracellular | 1.5.1.3 | LJP_0759 | -
5,10-methylenetetrahydrofolate:NAD+ oxidoreductase | (6R)-5,10-methylenetetrahydrofolate + NAD(+) <-> NADH(2-) + (6R)-5,10-methenyltetrahydrofolate | intracellular | 1.5.1.15, 1.5.1.5 | LJP_0670 or LJP_0946c | -
5-Formyltetrahydrofolate cyclo-ligase (ADP-forming) | H(+) + ATP + 5-Formyltetrahydrofolate <-> H(+) + (6R)-5,10-methenyltetrahydrofolate + ADP + phosphate | intracellular | 6.3.3.2 | LJP_1359c | -
5,6,7,8-tetrahydrofolate:NADP+ oxidoreductase | 2 H(+) + 2 NADPH + folate <-> 2 NADP(+) + (6S)-5,6,7,8-tetrahydrofolate | intracellular | 1.5.1.3 | LJP_0759 | -
5,10-Methylenetetrahydrofolate:D-alanine 2-hydroxymethyltransferase | D-alanine zwitterion + (6R)-5,10-methylenetetrahydrofolate + H2O <-> 2-methylserine zwitterion + (6S)-5,6,7,8-tetrahydrofolate | intracellular | 2.1.2.7 | LJP_0272 | -
S-aminomethyldihydrolipoylprotein:(6S)-tetrahydrofolate aminomethyltransferase (ammonia-forming) | NH4(+) + dihydrolipoylprotein + (6R)-5,10-methylenetetrahydrofolate <-> (6S)-5,6,7,8-tetrahydrofolate + S(8)-aminomethyldihydrolipoylprotein | intracellular | 2.1.2.10 | LJP_0272 | -

Genes: LJP_0758, LJP_0272, LJP_0759, LJP_0670, LJP_0946c, LJP_1359c, LJP_0680, LJP_0973

Subsystem: One carbon pool by folate